One subsystem of RA3 (SystemsBioinformatics/pub-data), a genome-scale metabolic model of Pseudomonas putida KT2440: 37 reactions and 80 genes.

- H2O + O-Phospho-L-serine <=> Orthophosphate + L-Serine in the system. O-phospho-L-serine phosphohydrolase (EC 3.1.3.3), encoded by PP_4909.
- L-Serine <=> Ammonia + Pyruvate in the system. L-serine ammonia-lyase (EC 4.3.1.17, 4.3.1.19), encoded by PP_0297 or PP_0987 or PP_3144 or PP_5149 or PP_3446 or PP_3191 or PP_4430 or PP_2930.
- L-Serine + Hydrogen sulfide <=> H2O + L-Cysteine in the system. L-serine hydro-lyase (adding hydrogen sulfide, L-cysteine-forming) (EC 4.2.1.22), encoded by PP_4571.
- H2O + L-Cystathionine <=> Ammonia + L-Cysteine + 2-Oxobutanoate in the system. L-cystathionine cysteine-lyase (deaminating; 2-oxobutanoate-forming) (EC 4.4.1.1), encoded by PP_0659 or PP_4594.
- L-Threonine <=> Ammonia + 2-Oxobutanoate in the system. L-threonine ammonia-lyase (2-oxobutanoate-forming) (EC 4.3.1.19), encoded by PP_5149 or PP_3446 or PP_3191 or PP_4430 or PP_2930.
- H2O + Glycine + 5,10-Methylenetetrahydrofolate <=> L-Serine + Tetrahydrofolate in the system. 5,10-Methylenetetrahydrofolate:glycine hydroxymethyltransferase (EC 2.1.2.1), encoded by PP_0322 or PP_0671.
- L-Serine + L-Homocysteine <=> H2O + L-Cystathionine in the system. L-serine hydro-lyase (adding homocysteine; L-cystathionine-forming) (EC 4.2.1.22), encoded by PP_4571.
- L-Serine + CDP-diacylglycerol <=> CMP + Phosphatidylserine in the system. CDP-diacylglycerol:L-serine 3-phosphatidyltransferase (EC 2.7.8.8), encoded by PP_3664 or PP_4677.
- L-Serine + Indoleglycerol phosphate <=> H2O + L-Tryptophan + D-Glyceraldehyde 3-phosphate in the system. L-serine hydro-lyase [adding 1-C-(indol-3-yl)glycerol 3-phosphate; L-tryptophan and glyceraldehyde-3-phosphate-forming] (EC 4.2.1.20), encoded by PP_0082 or PP_0083.
- Tetrahydrofolate + S-Aminomethyldihydrolipoylprotein <=> Ammonia + 5,10-Methylenetetrahydrofolate + Dihydrolipoylprotein in the system. S-aminomethyldihydrolipoylprotein:(6S)-tetrahydrofolate aminomethyltransferase (ammonia-forming) (EC 2.1.2.10), encoded by PP_0986 or PP_5194.
- NAD+ + Dihydrolipoylprotein => NADH + H+ + Lipoylprotein in the system. dihydrolipoylprotein:NAD+ oxidoreductase (EC 1.8.1.4), encoded by PP_2151 or PP_4187 or PP_5366 or PP_4404.
- Glycine + Lipoylprotein <=> CO2 + S-Aminomethyldihydrolipoylprotein in the system. glycine:lipoylprotein oxidoreductase (decarboxylating and acceptor-aminomethylating) (EC 1.4.4.2), encoded by PP_0988 or PP_5192.
- Acceptor + Choline => Reduced acceptor + Betaine aldehyde in the system. choline:acceptor 1-oxidoreductase (EC 1.1.99.1), encoded by PP_5064 or PP_0056 or PP_1949.
- H2O + NAD+ + Betaine aldehyde <=> NADH + 2 H+ + Betaine in the system. p-cumic alcohol:NAD+ oxidoreductase (EC 1.2.1.8), encoded by PP_2487 or PP_3463 or PP_3646 or PP_5063 or PP_0545 or PP_2680 or PP_1948 or PP_0708 or PP_5372 or PP_2694 or PP_3357 or PP_5258.
- H2O + NADP+ + Betaine aldehyde <=> NADPH + 2 H+ + Betaine in the system. p-Cumic alcohol:NADP+ oxidoreductase (EC 1.2.1.8), encoded by PP_2487 or PP_3463 or PP_3646 or PP_5063 or PP_0545 or PP_2680 or PP_1948 or PP_0708 or PP_5372 or PP_2694 or PP_3357 or PP_5258.
- NAD+ + D-Glycerate <=> NADH + H+ + Hydroxypyruvate in the system. D-Glycerate:NAD+ 2-oxidoreductase (EC 1.1.1.26, 1.1.1.29, 1.1.1.81), encoded by PP_1261 or PP_1707 or PP_4316 or PP_0762 or PP_2533 or PP_3225 or PP_4589.
- NADP+ + D-Glycerate <=> NADPH + H+ + Hydroxypyruvate in the system. D-Glycerate:NADP+ 2-oxidoreductase (EC 1.1.1.79, 1.1.1.81), encoded by PP_1707 or PP_4316 or PP_3225 or PP_4589.
- NAD+ + 3-Phospho-D-glycerate <=> NADH + H+ + 3-Phosphonooxypyruvate in the system. 3-Phospho-D-glycerate:NAD+ 2-oxidoreductase (EC 1.1.1.95), encoded by PP_4316 or PP_5155 or PP_2533 or PP_3225.
- 2-Oxoglutarate + O-Phospho-L-serine <=> L-Glutamate + 3-Phosphonooxypyruvate in the system. 3-Phosphoserine:2-oxoglutarate aminotransferase (EC 2.6.1.52), encoded by PP_1768.
- L-Glutamate + L-Aspartate 4-semialdehyde <=> 2-Oxoglutarate + L-2,4-Diaminobutanoate in the system. L-2,4-diaminobutyrate:2-oxoglutarate 4-aminotransferase (EC 2.6.1.76), encoded by PP_4223 or PP_4421 or PP_3718 or PP_2800.
- H2O + N-alpha-Acetyl-L-2,4-diaminobutyrate <=> Acetate + L-2,4-Diaminobutanoate in the system. N2-acetyl-L-2,4-diaminobutanoate amidohydrolase (EC 3.5.1.125), encoded by PP_4423.
- H2O + Creatine <=> Urea + Sarcosine in the system. Creatine amidinohydrolase (EC 3.5.3.3), encoded by PP_3667.
- H2O + Oxygen + Sarcosine <=> Hydrogen peroxide + Glycine + Formaldehyde in the system. sarcosine:oxygen oxidoreductase (demethylating) (EC 1.5.3.1), encoded by PP_3775 or PP_0325 or PP_0323 or PP_4457 or PP_0326.
- Acetyl-CoA + Glycine <=> CoA + L-2-Amino-3-oxobutanoic acid in the system. Acetyl-CoA:glycine C-acetyltransferase (EC 2.3.1.29), encoded by PP_0363.
- L-Threonine <=> Glycine + Acetaldehyde in the system. L-threonine acetaldehyde-lyase (glycine-forming) (EC 4.1.2.5, 4.1.2.48), encoded by PP_0321.
- L-Allothreonine <=> Glycine + Acetaldehyde in the system. L-allo-threonine acetaldehyde-lyase (glycine-forming) (EC 4.1.2.48, 4.1.2.49), encoded by PP_0321.
- ATP + L-Homoserine <=> ADP + O-Phospho-L-homoserine in the system. ATP:L-homoserine O-phosphotransferase (EC 2.7.1.39), encoded by PP_0121.
- H2O + O-Phospho-L-homoserine <=> Orthophosphate + L-Threonine in the system. O-phospho-L-homoserine phosphate-lyase (adding water;L-threonine-forming) (EC 4.2.3.1), encoded by PP_1471 or PP_0662.
- NAD+ + L-Homoserine <=> NADH + H+ + L-Aspartate 4-semialdehyde in the system. L-Homoserine:NAD+ oxidoreductase (EC 1.1.1.3), encoded by PP_1470 or PP_0664.
- NADP+ + L-Homoserine <=> NADPH + H+ + L-Aspartate 4-semialdehyde in the system. L-homoserine:NADP+ oxidoreductase (EC 1.1.1.3), encoded by PP_1470 or PP_0664.
- NADP+ + Orthophosphate + L-Aspartate 4-semialdehyde <=> NADPH + H+ + 4-Phospho-L-aspartate in the system. L-Aspartate-4-semialdehyde:NADP+ oxidoreductase (phosphorylating) (EC 1.2.1.11), encoded by PP_1989 or PP_1992.
- ATP + L-Aspartate <=> ADP + 4-Phospho-L-aspartate in the system. ATP:L-aspartate 4-phosphotransferase (EC 2.7.2.4), encoded by PP_4473.
- H2O + NAD+ + L-Aspartate 4-semialdehyde => NADH + L-Aspartate + H+ in the system. L-Aspartate-4-semialdehyde:NAD+ oxidoreductase (EC 1.2.1.-), encoded by PP_0213 or PP_4422.
- H2O + Oxygen + Aminoacetone => Ammonia + Hydrogen peroxide + Methylglyoxal in the system. aminoacetone:oxygen oxidoreductase(deaminating) (EC 1.4.3.4, 1.4.3.21), encoded by PP_4983 or PP_4155.
- Oxygen + 2 H+ + Choline + 2 Reduced ferredoxin => 2 H2O + 2 Oxidized ferredoxin + Betaine aldehyde in the system. choline,reduced-ferredoxin:oxygen oxidoreductase (EC 1.14.15.7), encoded by PP_5373 or PP_0315.
- H2O + Ectoine <=> N-alpha-Acetyl-L-2,4-diaminobutyrate in the system. ectoine aminohydrolase (EC 3.5.4.44), encoded by PP_4432.
- NADP+ + L-Allothreonine => NADPH + H+ + L-2-Amino-3-oxobutanoic acid in the system. L-allo-threonine:NADP+ 3-oxidoreductase (EC 1.1.1.381), encoded by PP_0488 or PP_4862.

Genes: PP_0297, PP_0987, PP_3144, PP_5149, PP_3446, PP_3191, PP_4430, PP_2930, PP_0363, PP_4473, PP_4909, PP_3775, PP_0325, PP_0323, PP_4457, PP_0326, PP_0321, PP_4571, PP_0322, PP_0671, PP_0659, PP_4594, PP_5064, PP_0056, PP_1949, PP_1261, PP_1707, PP_4316, PP_0762, PP_2533, PP_3225, PP_4589, PP_1471, PP_0662, PP_5155, PP_3667, PP_0121, PP_1470, PP_0664, PP_3664, PP_4677, PP_1989, PP_1992, PP_4983, PP_4155, PP_2487, PP_3463, PP_3646, PP_5063, PP_0545, PP_2680, PP_1948, PP_0708, PP_5372, PP_2694, PP_3357, PP_5258, PP_0082, PP_0083, PP_0988, PP_5192, PP_2151, PP_4187, PP_5366, PP_4404, PP_0986, PP_5194, PP_1768, PP_4223, PP_4421, PP_3718, PP_2800, PP_5373, PP_0315, PP_4432, PP_4423, PP_0213, PP_4422, PP_0488, PP_4862

Subsystem: Glycine, serine and threonine metabolism